Pentose phosphate pathway in Streptococcus gallolyticus
Subsystem of 315405.105 (emmamglass/ProbioticsAndWomensHealth), a genome-scale metabolic model of Streptococcus gallolyticus. It holds 15 reactions and 22 genes.
The model file names no subsystems; reactions are grouped by the subsystem or pathway that their identifiers have in BiGG, VMH, KEGG or MetaCyc, so a group may be only a fragment of its pathway.
The model names genes by KEGG entries, such as abi:Aboo_0638. These are probably homologs, not this organism's own genes.

1. D-Arabino-Hex-3-Ulose-6-Phosphate Isomerase (rxn16622_c), EC 5.3.1.27
   D-arabino-6-Phospho-hex-3-ulose <=> 6-O-phosphonato-beta-D-fructofuranose  (cytosol)
   Genes: abi:Aboo_0638

2. D-Fructose 6-phosphate:D-glyceraldehyde-3-phosphate glycolaldehyde transferase (rxn27536_c), EC 2.2.1.1
   D-Xylulose5-phosphate + D-Erythrose4-phosphate <=> Glyceraldehyde3-phosphate + 6-O-phosphonato-beta-D-fructofuranose  (cytosol)
   Genes: apv:Apar_0129 or sga:GALLO_2111 or sga:GALLO_0400

3. 2-Deoxy-D-Ribose-5-Phosphate Acetaldehyde-Lyase (D-Glyceraldehyde-3-Phosphate-Forming) (rxn00784_c), EC 4.1.2.4
   deoxyribose-5-phosphate <=> Acetaldehyde + Glyceraldehyde3-phosphate  (cytosol)
   Genes: sga:GALLO_1137

4. Transaldolase (rxn33318_c), EC 2.2.1.2
   Sedoheptulose7-phosphate + Glyceraldehyde3-phosphate <=> D-fructose-6-phosphate + D-Erythrose4-phosphate  (cytosol)
   Genes: sgg:SGGBAA2069_c03910 or stb:SGPB_1905

5. Transketolase (rxn34273_c), EC 2.2.1.1
   alpha-D-Ribose 5-phosphate + D-Xylulose5-phosphate <=> Glyceraldehyde3-phosphate + Sedoheptulose7-phosphate  (cytosol)
   Genes: apv:Apar_0129 or sga:GALLO_2111 or sga:GALLO_0400

6. ATP:(R)-glycerate 2-phosphotransferase (rxn27876_c), EC 2.7.1.-, 2.7.1.165, 2.7.1.31
   Glycerate + ATP <=> 2-Phospho-D-glycerate + ADP + H+  (cytosol)
   Genes: sga:GALLO_1460 or caer:CSV91_07250

7. Ribokinase (rxn33469_c), EC 2.7.1.15
   D-Ribose + ATP <=> ADP + H+ + ribose-5-phosphate  (cytosol)
   Genes: mbj:KQ51_01759 or vga:BSQ33_03655 or hsd:SD1D_2303

8. 5-phosphoribose isomerase (rxn38284_c), EC 5.3.1.6
   ribose-5-phosphate <=> D-Ribulose5-phosphate  (cytosol)
   Genes: sga:GALLO_0936 or xva:C7V42_00630

9. Erythrose-4-Phosphate Epimerase (rxn28146_c), EC 5.1.3.1
   D-Ribulose5-phosphate <=> D-Xylulose5-phosphate  (cytosol)
   Genes: sga:GALLO_2004

10. Phosphogluconate Dehydrogenase (Decarboxylating) (rxn38009_c), EC 1.1.1.351, 1.1.1.44
   NADP + 6-Phospho-D-gluconate <=> NADPH + CO2 + D-Ribulose5-phosphate  (cytosol)
   Genes: snu:SPNA45_01674

11. 5-phosphoribose pyrophosphorylase (rxn38273_c), EC 2.7.6.1
   ATP + ribose-5-phosphate <=> AMP + H+ + PRPP  (cytosol)
   Genes: sga:GALLO_0020 or sga:GALLO_1013

12. 6-Phosphogluconolactonase (rxn19018_c), EC 3.1.1.31
   6-phospho-D-glucono-1-5-lactone + H2O <=> 6-Phospho-D-gluconate + H+  (cytosol)
   Genes: scc:Spico_0154

13. Phosphoglucomutase (rxn34262_c), EC 5.4.2.2, 5.4.2.7
   Ribose 1-phosphate <=> alpha-D-Ribose 5-phosphate  (cytosol)
   Genes: salx:SALLE_v1c03860 or sga:GALLO_1123 or sgg:SGGBAA2069_c09120

14. 2-Deoxy-D-ribose 1-phosphate 1,5-phosphomutase (rxn01986_c), EC 5.4.2.7
   deoxyribose-1-phosphate <=> deoxyribose-5-phosphate  (cytosol)
   Genes: sgg:SGGBAA2069_c09120

15. Deoxyribokinase (rxn01987_c), EC 2.7.1.15
   ADP + H+ + deoxyribose-5-phosphate <=> Thyminose + ATP  (cytosol)
   Genes: mbj:KQ51_01759 or vga:BSQ33_03655 or hsd:SD1D_2303